nies144 (asaldivar93/haematococcus_lacustris): Reactions with no subsystem (part 2 of 9)
Organism: an organism or community that the file does not name
1347 reactions and 1046 genes.

160. Palmitoyl Coenzyme A Hydrolase, EC 2.3.1.226, 2.3.1.30, 2.3.3.13, 3.1.2.17, 3.1.2.18, 3.1.2.2, 3.1.2.20, 3.1.2.23
   H2O + Propanoyl-CoA <-> H+ + CoA + Propionate (n-C3:0)  (cytoplasm)
   Genes: GFH22048.1

161. Aldehyde dehydrogenase (propanal, NADP), EC 1.1.1.1, 1.2.1.19, 1.2.1.26, 1.2.1.3, 1.2.1.4, 1.2.1.5, 1.5.1.6
   H2O + NADP+ + Propanal <-> 2 H+ + NADPH + Propionate (n-C3:0)  (cytoplasm)
   Genes: GFH23969.1 or GFH16522.1 or GFH08145.1

162. Aldehyde dehydrogenase  propanal  NAD, EC 1.2.1.19, 1.2.1.22, 1.2.1.24, 1.2.1.26, 1.2.1.3, 1.2.1.31, 1.2.1.36, 1.2.1.4, 1.2.1.48, 1.2.1.5, 1.2.1.88
   H2O + NAD+ + Propanal <-> 2 H+ + NADH + Propionate (n-C3:0)  (cytoplasm)
   Genes: GFH23969.1 or GFH16522.1 or GFH08145.1

163. Propanoate:CoA ligase (AMP-forming), cytosol
   ATP + CoA + Propionate (n-C3:0) -> AMP + Propanoyl-CoA + Diphosphate  (cytoplasm)
   Genes: KAJ9505183.1 or KAJ9517772.1 or KAJ9518173.1 or KAJ9519883.1 or KAJ9520487.1 or KAJ9521422.1 or KAJ9521849.1 or KAJ9521999.1

164. propanoyl-CoA transport, mitochondria
   Propanoyl-CoA [cytoplasm] <-> Propanoyl-CoA [mitochondrion]
   Genes: KAJ9517176.1 or KAJ9518952.1 or KAJ9518299.1 or KAJ9515293.1 or KAJ9527001.1 or KAJ9508864.1 or KAJ9509934.1 or KAJ9529356.1 or KAJ9518670.1 or KAJ9517415.1 or KAJ9521732.1 or KAJ9514020.1 or KAJ9517243.1 or KAJ9510268.1 or KAJ9521589.1 or KAJ9513854.1 or KAJ9530098.1 or KAJ9526738.1 or KAJ9534159.1 or KAJ9521814.1 or KAJ9509779.1 or KAJ9513723.1 or KAJ9527606.1 or KAJ9515388.1
   MetaNetX MNXR103102

165. propionyladenylate:CoA propionyltransferase
   Propionyladenylate + CoA <-> AMP + H+ + Propanoyl-CoA  (mitochondrion)
   Genes: KAJ9505183.1 or KAJ9517772.1 or KAJ9518173.1 or KAJ9519883.1 or KAJ9520487.1 or KAJ9521422.1 or KAJ9521849.1 or KAJ9521999.1
   MetaNetX MNXR102319

166. Selenomethionine methanethiol-lyase (deaminating), EC 4.4.1.1, 4.4.1.11
   H2O + Selenomethionine <-> 2-Oxobutanoate + Methaneselenol + Ammonium  (cytoplasm)
   Genes: GFH13171.1
   KEGG R04770

167. Homoserine deaminase, EC 4.4.1.1
   L-Homoserine <-> 2-Oxobutanoate + Ammonium  (cytoplasm)
   Genes: GFH13171.1

168. Selanocystathionine g-lyase, EC 4.4.1.1
   Selenocystathionine + H2O <-> 2-Oxobutanoate + Selenocysteine + Ammonium  (cytoplasm)
   Genes: GFH13171.1
   KEGG R04930

169. O-Acetylhomoserine succinate-lyase (adding cysteine), cytosol, EC 2.5.1.48
   O-Acetyl-L-homoserine + Selenocysteine -> Acetate + Selenocystathionine  (cytoplasm)
   Genes: KAJ9508625.1 or KAJ9512528.1 or KAJ9512847.1 or KAJ9513104.1 or KAJ9519956.1 or KAJ9520097.1
   MetaNetX MNXR95265

170. Selenocystathionine L-homocysteine-lyase (deaminating), cytosol, EC 4.4.1.8
   H2O + Selenocystathionine -> H+ + Ammonium + Pyruvate + Selenohomocysteine  (cytoplasm)
   Genes: KAJ9508625.1 or KAJ9512528.1 or KAJ9512847.1 or KAJ9513104.1 or KAJ9520097.1
   MetaNetX MNXR104316

171. PANO, EC 1.2.1.19, 1.2.1.22, 1.2.1.23, 1.2.1.3
   H2O + Methylglyoxal + NAD+ <-> 2 H+ + NADH + Pyruvate  (cytoplasm)
   Genes: GFH23969.1 or GFH16522.1 or GFH08145.1
   KEGG R00203

172. Methylisocitrate lyase, EC 4.1.3.1, 4.1.3.30
   Methylisocitrate <-> Pyruvate + Succinate  (cytoplasm)
   Genes: GFH29209.1
   KEGG R00409

173. Oxaloacetate decarboxylase, EC 1.1.1.38, 1.1.1.40, 4.1.1.112, 4.1.1.3, 4.1.1.32, 4.1.2.52, 4.1.3.16, 4.1.3.17, 4.1.3.39, 4.4.1.1
   H+ + Oxaloacetate <-> CO2 + Pyruvate  (cytoplasm)
   Genes: GFH13171.1
   KEGG R00217

174. serine---pyruvate transaminase
   Pyruvate + L-Serine <-> L-Alanine + Hydroxypyruvate  (cytoplasm)
   Genes: KAJ9506335.1

175. Neutral amino acid transporter (ala-L), glyoxysomal
   L-Alanine [cytoplasm] + Sodium [cytoplasm] <-> L-Alanine [glyoxysome] + Sodium [glyoxysome]
   Genes: KAJ9521884.1
   Rhea 29283; MetaNetX MNXR95692

176. alanine---glyoxylate aminotransferase, glyoxysome, EC 2.6.1.44
   L-Alanine + Glyoxylate -> Glycine + Pyruvate  (glyoxysome)
   Genes: KAJ9508803.1 or KAJ9509820.1 or KAJ9510182.1

177. Acetyl-CoA:glycine C-acetyltransferase, EC 2.3.1.29, 2.3.1.37
   Acetyl-CoA + Glycine <-> L-2-Amino-3-oxobutanoic acid + CoA + H+  (glyoxysome)
   Genes: KAJ9516252.1 or KAJ9521737.1 or KAJ9521825.1 or KAJ9521949.1
   Rhea 20736; MetaNetX MNXR100313

178. glycine:oxygen oxidoreductase, D-amino-acid oxidase
   Glycine + H2O + O2 -> Glyoxylate + Hydrogen peroxide + Ammonium  (glyoxysome)
   Genes: KAJ9516570.1 or KAJ9516725.1

179. Neutral amino acid transporter (ala-L), mitochondrial
   L-Alanine [cytoplasm] + Sodium [cytoplasm] <-> L-Alanine [mitochondrion] + Sodium [mitochondrion]
   Genes: KAJ9521884.1
   Rhea 29283; MetaNetX MNXR95692

180. alanine---glyoxylate aminotransferase, EC 2.6.1.44
   L-Alanine + Glyoxylate -> Glycine + Pyruvate  (mitochondrion)
   Genes: KAJ9508803.1 or KAJ9509820.1 or KAJ9510182.1

181. Glycine cleavage complex  lipoamide   mitochondrial, EC 1.4.4.2
   Glycine + H+ + Lipoamide <-> S aminomethyldihydrolipoamide C9H21N2OS2 + CO2  (mitochondrion)
   Genes: GFH21914.1

182. serine--glyoxylate aminotransferase, EC 2.6.1.45
   Glyoxylate + L-Serine <-> Hydroxypyruvate + Glycine  (mitochondrion)
   Genes: KAJ9506335.1
   Rhea 19125; MetaNetX MNXR104361

183. glycine---tRNA ligase, mitochondria, EC 6.1.1.14
   tRNA(Gly) + ATP + Glycine -> Glycyl-tRNA(Gly) + AMP + H+ + Diphosphate  (mitochondrion)
   Genes: KAJ9511815.1 or KAJ9512986.1 or KAJ9513255.1
   MetaNetX MNXR100365

184. Neutral amino acid transporter (gly), mitochondrial
   Glycine [cytoplasm] + Sodium [cytoplasm] <-> Glycine [mitochondrion] + Sodium [mitochondrion]
   Genes: KAJ9521884.1
   MetaNetX MNXR100351

185. FRD, EC 1.3.5.1, 1.3.99.1
   Fumarate + FADH2 <-> Succinate + FAD  (cytoplasm)
   Genes: GFH30277.1
   KEGG R00408

186. Fumarate reductase, EC 1.3.5.1, 1.3.99.1
   Fumarate + Ubiquinol-8 <-> Ubiquinone-8 + Succinate  (cytoplasm)
   Genes: GFH30277.1

187. Succinate/fumarate antiporter, mitochondrial
   Fumarate [mitochondrion] + Succinate [cytoplasm] <-> Fumarate [cytoplasm] + Succinate [mitochondrion]
   Genes: KAJ9525004.1 or KAJ9525174.1

188. Succinyl-CoA ligase (GDP-forming), EC 6.2.1.4
   GTP + Succinate + CoA <-> GDP + Succinyl-CoA + Phosphate  (mitochondrion)
   Genes: GFH31143.1
   KEGG R00432

189. 2-oxoglutarate dehydrogenase E2 component, EC 2.3.1.61
   CoA + H+ + S-Succinyldihydrolipoamide <-> Dihydrolipoamide + Succinyl-CoA  (mitochondrion)
   Genes: GFH12489.1

190. pyruvate dehydrogenase (dihydrolipoamide acetyltransferase), EC 2.3.1.12, 2.3.1.168
   S-Acetyldihydrolipoamide + CoA <-> Acetyl-CoA + Dihydrolipoamide  (mitochondrion)
   Genes: KAJ9526746.1 or KAJ9522642.1 or KAJ9527615.1 or KAJ9522530.1 or KAJ9526996.1
   MetaNetX MNXR102430

191. acetyl-CoA C-acyltransferase (C8:0), EC 2.3.1.9
   Hexanoyl-CoA (n-C6:0CoA) + Acetyl-CoA -> 3-Oxooctanoyl-CoA + CoA  (mitochondrion)
   Genes: KAJ9520193.1 or KAJ9520369.1
   MetaNetX MNXR95197

192. 3-hydroxyacyl-CoA dehydrogenase (C8:0), EC 1.1.1.211, 1.1.1.35
   3-Oxooctanoyl-CoA + H+ + NADH <-> (S)-3-Hydroxyoctanoyl-CoA + NAD+  (mitochondrion)
   Genes: KAJ9506665.1 or KAJ9515858.1 or KAJ9515903.1 or KAJ9516037.1
   Rhea 31195; MetaNetX MNXR100544

193. enoyl-CoA hydratase (C8:0), EC 4.2.1.17, 4.2.1.74
   (S)-3-Hydroxyoctanoyl-CoA <-> H2O + trans-Oct-2-enoyl-CoA  (mitochondrion)
   Genes: KAJ9522603.1 or KAJ9522852.1 or KAJ9523085.1
   Rhea 31199; MetaNetX MNXR97888

194. trans-2-enoyl-CoA reductase (NADPH) (C8:0), EC 1.3.1.38, 1.3.1.8
   trans-Oct-2-enoyl-CoA + H+ + NADPH -> Octanoyl-CoA (n-C8:0CoA) + NADP+  (mitochondrion)
   Genes: KAJ9530445.1 or KAJ9530584.1
   Rhea 44952; MetaNetX MNXR95371

195. acetyl-CoA C-acyltransferase (C10:0), EC 2.3.1.16, 2.3.1.9
   Acetyl-CoA + Octanoyl-CoA (n-C8:0CoA) -> 3-Oxodecanoyl-CoA + CoA  (mitochondrion)
   Genes: KAJ9520193.1 or KAJ9520369.1
   Rhea 31087; MetaNetX MNXR95198

196. 3-hydroxyacyl-CoA dehydrogenase (C10:0), EC 1.1.1.211, 1.1.1.35
   3-Oxodecanoyl-CoA + H+ + NADH <-> (S)-3-Hydroxydecanoyl-CoA + NAD+  (mitochondrion)
   Genes: KAJ9506665.1 or KAJ9515858.1 or KAJ9515903.1 or KAJ9516037.1
   Rhea 31187; MetaNetX MNXR100545

197. enoyl-CoA hydratase (C10:0), EC 4.2.1.17, 4.2.1.74
   (S)-3-Hydroxydecanoyl-CoA <-> trans-Dec-2-enoyl-CoA + H2O  (mitochondrion)
   Genes: KAJ9522603.1 or KAJ9522852.1 or KAJ9523085.1
   Rhea 31191; MetaNetX MNXR97889

198. trans-2-enoyl-CoA reductase (NADPH) (C10:0), EC 1.3.1.8
   trans-Dec-2-enoyl-CoA + H+ + NADPH -> Decanoyl-CoA (n-C10:0CoA) + NADP+  (mitochondrion)
   Genes: KAJ9530445.1 or KAJ9530584.1
   MetaNetX MNXR95372

199. acetyl-CoA C-acyltransferase (C12:0), EC 2.3.1.9
   Decanoyl-CoA (n-C10:0CoA) + Acetyl-CoA -> 3-Oxododecanoyl-CoA + CoA  (mitochondrion)
   Genes: KAJ9520193.1 or KAJ9520369.1
   MetaNetX MNXR95199

200. 3-hydroxyacyl-CoA dehydrogenase (C12:0), EC 1.1.1.211, 1.1.1.35
   3-Oxododecanoyl-CoA + H+ + NADH <-> (S)-3-Hydroxydodecanoyl-CoA + NAD+  (mitochondrion)
   Genes: KAJ9506665.1 or KAJ9515858.1 or KAJ9515903.1 or KAJ9516037.1
   Rhea 31179; MetaNetX MNXR100546

201. enoyl-CoA hydratase (C12:0), EC 4.2.1.17, 4.2.1.74
   (S)-3-Hydroxydodecanoyl-CoA <-> Trans-Dodec-2-enoyl-CoA + H2O  (mitochondrion)
   Genes: KAJ9522603.1 or KAJ9522852.1 or KAJ9523085.1
   Rhea 31075; MetaNetX MNXR97890

202. Dodecenoyl-Coenzyme A delta isomerase, EC 5.3.3.8
   Trans-Dodec-2-enoyl-CoA <-> 3-dodecenoyl CoA  (mitochondrion)
   Genes: GFH25123.1
   KEGG R04100

203. trans-2-enoyl-CoA reductase (NADPH) (C12:0), EC 1.3.1.38, 1.3.1.8
   Trans-Dodec-2-enoyl-CoA + H+ + NADPH -> Dodecanoyl-CoA (n-C12:0CoA) + NADP+  (mitochondrion)
   Genes: KAJ9530445.1 or KAJ9530584.1
   Rhea 44964; MetaNetX MNXR95373

204. acetyl-CoA C-acyltransferase (C14:0), EC 2.3.1.16, 2.3.1.9
   Dodecanoyl-CoA (n-C12:0CoA) + Acetyl-CoA -> 3-Oxotetradecanoyl-CoA + CoA  (mitochondrion)
   Genes: KAJ9520193.1 or KAJ9520369.1
   Rhea 31091; MetaNetX MNXR95201

205. 3-hydroxyacyl-CoA dehydrogenase (C14:0), EC 1.1.1.211, 1.1.1.35
   3-Oxotetradecanoyl-CoA + H+ + NADH <-> (S)-3-Hydroxytetradecanoyl-CoA + NAD+  (mitochondrion)
   Genes: KAJ9506665.1 or KAJ9515858.1 or KAJ9515903.1 or KAJ9516037.1
   Rhea 31167; MetaNetX MNXR100547

206. enoyl-CoA hydratase (C14:0), EC 4.2.1.17, 4.2.1.74
   (S)-3-Hydroxytetradecanoyl-CoA <-> H2O + trans-Tetradec-2-enoyl-CoA  (mitochondrion)
   Genes: KAJ9522603.1 or KAJ9522852.1 or KAJ9523085.1
   Rhea 31171; MetaNetX MNXR97891

207. trans-2-enoyl-CoA reductase (NADPH) (C14:0), EC 1.3.1.38, 1.3.1.8
   trans-Tetradec-2-enoyl-CoA + H+ + NADPH -> Tetradecanoyl-CoA (n-C14:0CoA) + NADP+  (mitochondrion)
   Genes: KAJ9530445.1 or KAJ9530584.1
   Rhea 44968; MetaNetX MNXR95374

208. acetyl-CoA C-acyltransferase (C16:0), EC 2.3.1.155, 2.3.1.16, 2.3.1.9
   Acetyl-CoA + Tetradecanoyl-CoA (n-C14:0CoA) -> 3-Oxohexadecanoyl-CoA + CoA  (mitochondrion)
   Genes: KAJ9520193.1 or KAJ9520369.1
   Rhea 18161; MetaNetX MNXR95203

209. 3-hydroxyacyl-CoA dehydrogenase (C16:0), EC 1.1.1.211, 1.1.1.35
   3-Oxohexadecanoyl-CoA + H+ + NADH <-> (S)-3-Hydroxyhexadecanoyl-CoA + NAD+  (mitochondrion)
   Genes: KAJ9506665.1 or KAJ9515858.1 or KAJ9515903.1 or KAJ9516037.1
   Rhea 31159; MetaNetX MNXR100548

210. enoyl-CoA hydratase (C16:0), EC 4.2.1.17, 4.2.1.74
   (S)-3-Hydroxyhexadecanoyl-CoA <-> H2O + trans-Hexadec-2-enoyl-CoA  (mitochondrion)
   Genes: KAJ9522603.1 or KAJ9522852.1 or KAJ9523085.1
   Rhea 31163; MetaNetX MNXR97892

211. (S)-3-Hydroxyhexadecanoyl-CoA hydro-lyase Fatty acid elongation in mitochondria / Fatty acid metabolism EC:4.2.1.17
   trans-Hexadec-2-enoyl-CoA + H2O <-> 3-hydroxyhexadecanoylcoa  (mitochondrion)
   Genes: KAJ9533470.1

212. trans-2-enoyl-CoA reductase (NADPH) (C16:0), EC 1.3.1.38, 1.3.1.8
   H+ + trans-Hexadec-2-enoyl-CoA + NADPH -> NADP+ + Palmitoyl-CoA (n-C16:0CoA)  (mitochondrion)
   Genes: KAJ9530445.1 or KAJ9530584.1
   Rhea 36143; MetaNetX MNXR95375

213. acetyl-CoA C-acyltransferase (C6:0), EC 2.3.1.16, 2.3.1.9
   Acetyl-CoA + Butanoyl-CoA -> 3-Oxohexanoyl-CoA + CoA  (mitochondrion)
   Genes: KAJ9520193.1 or KAJ9520369.1
   Rhea 31111; MetaNetX MNXR95196

214. 3-hydroxyacyl-CoA dehydrogenase (C6:0), EC 1.1.1.211, 1.1.1.35
   3-Oxohexanoyl-CoA + H+ + NADH <-> (S)-3-Hydroxyhexanoyl-CoA + NAD+  (mitochondrion)
   Genes: KAJ9506665.1 or KAJ9515858.1 or KAJ9515903.1 or KAJ9516037.1
   Rhea 31143; MetaNetX MNXR100543

215. enoyl-CoA hydratase (C6:0), EC 4.2.1.17, 4.2.1.74
   (S)-3-Hydroxyhexanoyl-CoA <-> H2O + Trans-Hex-2-enoyl-CoA  (mitochondrion)
   Genes: KAJ9522603.1 or KAJ9522852.1 or KAJ9523085.1
   Rhea 30547; MetaNetX MNXR97886

216. Isomerization (C6:1), Mitochondrial, EC 5.3.3.8
   3-Hexenoyl Coenzyme A <-> Trans-Hex-2-enoyl-CoA  (mitochondrion)
   Genes: GFH25123.1

217. trans-2-enoyl-CoA reductase (NADPH) (C6:0), EC 1.3.1.8
   H+ + Trans-Hex-2-enoyl-CoA + NADPH -> Hexanoyl-CoA (n-C6:0CoA) + NADP+  (mitochondrion)
   Genes: KAJ9530445.1 or KAJ9530584.1
   MetaNetX MNXR95370

218. Succinate dehydrogenase  ubiquinone 6   mitochondrial, EC 1.3.5.1
   Ubiquinone 6 C39H58O4 + Succinate <-> Fumarate + Ubiquinol 6  (mitochondrion)
   Genes: GFH30277.1

219. Succinate-Q oxidoreductase Complex II, EC 1.3.5.1
   Fumarate + Ubiquinol-9 <-> Ubiquinone-9 + Succinate  (mitochondrion)
   Genes: GFH30277.1

220. Succinate:Ubiquinone Oxidoreductase, EC 1.3.5.1
   Ubiquinone-10 + Succinate <-> Ubiquinol-10 + Fumarate  (mitochondrion)
   Genes: GFH30277.1

221. succinyl-CoA ligase (ADP-forming), EC 6.2.1.5
   ATP + CoA + H+ + Succinate -> ADP + Phosphate + Succinyl-CoA  (mitochondrion)
   Genes: GFH20776.1 or GFH31143.1
   Rhea 17661; MetaNetX MNXR104635

222. succinate dehydrogenase Complex II
   FAD + Succinate -> FADH2 + Fumarate  (mitochondrion)
   Genes: KAJ9514192.1 or KAJ9514766.1 or KAJ9514802.1 or KAJ9523800.1 or KAJ9523995.1

223. O-Succinyl-L-homoserine succinate-lyase (adding cysteine), cytosol, EC 2.5.1.48
   O-Succinyl-L-homoserine + Selenocysteine -> Selenocystathionine + Succinate  (cytoplasm)
   Genes: KAJ9508625.1 or KAJ9512528.1 or KAJ9512847.1 or KAJ9513104.1 or KAJ9519956.1 or KAJ9520097.1
   MetaNetX MNXR104634

224. O-Phosphorylhomoserine succinate-lyase (adding cysteine), cytosol, EC 2.5.1
   O-Phospho-L-homoserine + H+ + Selenocysteine -> Phosphate + Selenocystathionine  (cytoplasm)
   Genes: KAJ9508625.1 or KAJ9512528.1 or KAJ9512847.1 or KAJ9513104.1 or KAJ9519956.1 or KAJ9520097.1
   MetaNetX MNXR102639

225. Alanyl aminopeptidase (cys-gly), EC 3.4.11.1, 3.4.11.2, 3.4.11.23, 3.4.13.-, 3.4.13.18
   Cys Gly + H2O <-> L-Cysteine + Glycine  (cytoplasm)
   Genes: GFH26675.1
   KEGG R00899

226. CYST_II, EC 2.5.1.47, 2.5.1.65
   Hydrogen sulfide + O-Phospho-L-serine <-> L-Cysteine + Phosphate  (cytoplasm)
   Genes: GFH17036.1 or GFH25973.1
   KEGG R07274

227. NADPH:CoA-glutathione oxidoreductase EC:1.8.1.9, EC 1.8.1.10
   2 L-Cysteine + NADP+ <-> L Cystine + H+ + NADPH  (cytoplasm)
   Genes: GFH08998.1

228. Hydrolysis of glycylycine for uptake, EC 3.4.11.1
   Glycylglycine C4H8N2O3 + H2O <-> 2 Glycine  (cytoplasm)
   Genes: GFH26675.1

229. Hydrolysis of leucylglycine, EC 3.4.11.1, 3.4.11.23
   H2O + Leucylglycine <-> Glycine + L-Leucine  (cytoplasm)
   Genes: GFH26675.1

230. Hydrolysis of Glycylleucine in the small intestine for cellular uptake, EC 3.4.11.1, 3.4.11.2
   Glycylleucine + H2O <-> Glycine + L-Leucine  (cytoplasm)
   Genes: GFH26675.1

231. L-allo-Threonine Aldolase, EC 2.1.2.1, 4.1.2.48, 4.1.2.49, 4.1.2.5
   L-Allo-threonine <-> Acetaldehyde + Glycine  (cytoplasm)
   Genes: GFH09620.1
   KEGG R06171

232. Alcohol dehydrogenase  reverse rxn  acetaldehyde   ethanol, EC 1.1.1.1, 1.1.1.184, 1.1.1.244, 1.1.1.284, 1.1.1.71
   Acetaldehyde + H+ + NADH <-> Ethanol + NAD+  (cytoplasm)
   Genes: GFH23969.1 or GFH16522.1 or GFH08145.1
   KEGG R00754

233. ALCDkt, EC 1.1.1.1, 1.1.2.8, 1.1.99.8
   Ethanol + Pyrroloquinoline-quinone <-> Acetaldehyde + Reduced pyrroloquinoline-quinone  (cytoplasm)
   Genes: GFH23969.1 or GFH16522.1 or GFH08145.1

234. Hydrolysis of Prolylglycine in the small intestine for cellular uptake, EC 3.4.13.18, 3.4.13.9
   Glycylproline + H2O <-> Glycine + L-Proline  (cytoplasm)
   Genes: KAJ9534222.1

235. Hydrolysis of glycylphenylalanine, EC 3.4.11.2
   Glycylphenylalanine + H2O <-> Glycine + L-Phenylalanine  (cytoplasm)
   Genes: KAJ9514038.1 or KAJ9513738.1

236. Neutral amino acid transporter (gly), chloroplast
   Glycine [cytoplasm] + Sodium [cytoplasm] <-> Glycine [chloroplast] + Sodium [chloroplast]
   Genes: KAJ9521884.1
   MetaNetX MNXR100351

237. glutathione synthase, EC 6.3.2.3
   gamma-L-Glutamyl-L-cysteine + ATP + Glycine -> ADP + Reduced glutathione + 2 H+ + Phosphate  (chloroplast)
   Genes: KAJ9511984.1 or KAJ9512241.1
   Rhea 13557; MetaNetX MNXR100450

238. glycine---tRNA ligase
   tRNA(Gly) + ATP + Glycine -> Glycyl-tRNA(Gly) + AMP + Diphosphate  (cytoplasm)
   Genes: KAJ9511815.1 or KAJ9512986.1 or KAJ9513255.1

239. L-Phenylalanine carboxy-lyase, EC 4.1.1.28, 4.1.1.53
   H+ + L-Phenylalanine <-> Phenethylamine + CO2  (cytoplasm)
   Genes: KAJ9531432.1 or KAJ9531283.1
   KEGG R00699

240. Prolyl-tRNA synthetase, EC 6.1.1.15
   ATP + L-Proline + TRNA(Pro) <-> AMP + Diphosphate + L-Prolyl-tRNA(Pro)  (cytoplasm)
   Genes: GFH14794.1

241. Pyrroline-5-carboxylate reductas (NAD), EC 1.5.1.2, 1.5.99.8
   1-Pyrroline-5-carboxylate + H+ + NADH <-> NAD+ + L-Proline  (cytoplasm)
   Genes: GFH15156.1
   KEGG R01248

242. Proline dehydrogenase (q8), EC 1.5.1.2
   L-Proline + Ubiquinone-8 <-> 1-Pyrroline-5-carboxylate + Ubiquinol-8 + H+  (cytoplasm)
   Genes: GFH15156.1

243. Proline/H+ symporter, mitochondrial
   H+ [cytoplasm] + L-Proline [cytoplasm] <-> H+ [mitochondrion] + L-Proline [mitochondrion]
   Genes: KAJ9521884.1
   MetaNetX MNXR103213

244. Proline/Na+ symporter, mitochondrial
   Sodium [cytoplasm] + L-Proline [cytoplasm] <-> Sodium [mitochondrion] + L-Proline [mitochondrion]
   Genes: KAJ9521884.1
   Rhea 28967; MetaNetX MNXR103197

245. proline---tRNA ligase
   ATP + L-Proline + TRNA(Pro) -> AMP + Diphosphate + L-Prolyl-tRNA(Pro)  (cytoplasm)
   Genes: KAJ9508274.1 or KAJ9509195.1 or KAJ9509570.1 or KAJ9516606.1 or KAJ9516764.1

246. Metabolism (Formation/Degradation) of LeuPro, EC 3.4.13.9
   Leucyl-Proline + H2O <-> L-Leucine + L-Proline  (cytoplasm)
   Genes: KAJ9534222.1

247. Hydrolysis of Leucylleucine in the small intestine for cellular uptake, EC 3.4.11.1
   H2O + Leucylleucine <-> 2 L-Leucine  (cytoplasm)
   Genes: GFH26675.1

248. leucine---tRNA ligase
   tRNA(Leu) + ATP + L-Leucine -> AMP + L-Leucyl-tRNA(Leu) + Diphosphate  (cytoplasm)
   Genes: KAJ9505029.1 or KAJ9529709.1

249. Biotin synthase, EC 2.8.1.6
   Dethiobiotin + 2 Sulfur <-> Biotin + Hydrogen sulfide  (cytoplasm)
   Genes: KAJ9519890.1

250. DTBTST, EC 2.8.1.6
   2 S-Adenosyl-L-methionine + Dethiobiotin + Sulfur <-> 2 5'-Deoxyadenosine + Biotin + 2 L-Methionine  (cytoplasm)
   Genes: KAJ9519890.1

251. Biotin synthase, EC 2.8.1.6
   Dethiobiotin + Sulfur <-> Biotin + 2 H+  (cytoplasm)
   Genes: KAJ9519890.1

252. Biotin synthase, EC 2.8.1.6
   S-Adenosyl-L-methionine + Dethiobiotin + Sulfur <-> Biotin + 5'-Deoxyadenosine + H+ + L-Methionine  (cytoplasm)
   Genes: KAJ9519890.1

253. 5 methyltetrahydropteroyltriglutamate homocysteine S methyltransferase, EC 2.1.1.14
   L-Homocysteine + 5 Methyltetrahydropteroyltri L glutamate C25H36N8O12 <-> Tetrahydropteroyltri L glutamate C24H34N8O12 + L-Methionine  (cytoplasm)
   Genes: GFH27338.1 or GFH22837.1
   KEGG R04405

254. methionine adenosyltransferase, EC 2.5.1.6
   ATP + H2O + L-Methionine -> S-Adenosyl-L-methionine + Phosphate + Diphosphate  (cytoplasm)
   Genes: KAJ9505750.1 or KAJ9512634.1

255. Adenosylmethionine decarboxylase, EC 4.1.1.50
   S-Adenosyl-L-methionine + H+ <-> S-Adenosylmethioninamine + CO2  (cytoplasm)
   Genes: GFH20580.1 or GFH29354.1 or GFH15923.1
   KEGG R00178

256. Aminopropylcadaverine synthase, EC 2.5.1.104, 2.5.1.16
   1,5-Diaminopentane + S-Adenosylmethioninamine <-> N-3-aminopropyl-1,5-diaminopentane + 5-Methylthioadenosine + H+  (cytoplasm)
   Genes: KAJ9518554.1
   KEGG R08359

257. URFGTT, EC 2.1.1.163, 2.1.1.201
   2-Octaprenyl-6-methoxy-1,4-benzoquinone + S-Adenosyl-L-methionine <-> 2-Octaprenyl-3-methyl-6-methoxy-1,4-benzoquinone + S-Adenosyl-L-homocysteine + H+  (cytoplasm)
   Genes: GFH20111.1

258. 2-methyl-6-phytylbenzoquinone methyltransferase, EC 2.1.1.295
   2-Methyl-6-phytylquinol + S-Adenosyl-L-methionine <-> 2,3-Dimethyl-5-phytylquinol + H+ + S-Adenosyl-L-homocysteine  (cytoplasm)
   Genes: KAJ9512537.1

259. cycloartenol 24-C-methyltransferase, EC 2.1.1.142, 2.1.1.41
   S-Adenosyl-L-methionine + Cycloartenol <-> S-Adenosyl-L-homocysteine + H+ + 24-Methylenecycloartanol  (cytoplasm)
   Genes: KAJ9518667.1 or KAJ9518947.1
   MetaNetX MNXR96958

260. Phosphatidylethanolamine N-methyltransferase (18:0/18:2(9Z,12Z))
   S-Adenosyl-L-methionine + phosphatidylethanolamine (18:0/18:2(9Z,12Z)) -> S-Adenosyl-L-homocysteine + H+ + 1-Phosphatidyl-N-methylethanolamine (18:0/18:2(9Z,12Z))  (cytoplasm)
   Genes: KAJ9506212.1

261. Phosphatidylethanolamine N-methyltransferase (18:1(11Z)/18:2(9Z,12Z))
   S-Adenosyl-L-methionine + phosphatidylethanolamine (18:1(11Z)/18:2(9Z,12Z)) -> S-Adenosyl-L-homocysteine + H+ + 1-Phosphatidyl-N-methylethanolamine (18:1(11Z)/18:2(9Z,12Z))  (cytoplasm)
   Genes: KAJ9506212.1

262. Phosphatidylethanolamine N-methyltransferase (18:1(9Z)/18:1(9Z))
   S-Adenosyl-L-methionine + phosphatidylethanolamine (18:1(9Z)/18:1(9Z)) -> S-Adenosyl-L-homocysteine + H+ + 1-Phosphatidyl-N-methylethanolamine (18:1(9Z)/18:1(9Z))  (cytoplasm)
   Genes: KAJ9506212.1

263. Phosphatidylethanolamine N-methyltransferase (18:2(9Z,12Z)/18:3(5Z,12Z,15Z))
   S-Adenosyl-L-methionine + phosphatidylethanolamine (18:2(9Z,12Z)/18:3(5Z,9Z,12Z)) -> S-Adenosyl-L-homocysteine + H+ + 1-Phosphatidyl-N-methylethanolamine (18:2(9Z,12Z)/18:3(5Z,9Z,12Z))  (cytoplasm)
   Genes: KAJ9506212.1

264. S-adenosyl-L-methionine carboxy-lyase
   S-Adenosyl-L-methionine + H+ -> S-Adenosylmethioninamine + CO2  (cytoplasm)
   Genes: KAJ9508522.1 or KAJ9510311.1 or KAJ9510898.1 or KAJ9534623.1 or KAJ9534723.1 or KAJ9534968.1

265. DNA (cytosine-5-)-methyltransferase, EC 2.1.1.37
   dnac + S-Adenosyl-L-methionine -> dna5mtc + S-Adenosyl-L-homocysteine + H+  (cytoplasm)
   Genes: KAJ9512099.1 or KAJ9512572.1

266. Phosphatidylethanolamine N-methyltransferase (18:0/18:3(5Z,12Z,15Z))
   S-Adenosyl-L-methionine + phosphatidylethanolamine (18:0/18:3(5Z,9Z,12Z)) -> S-Adenosyl-L-homocysteine + H+ + 1-Phosphatidyl-N-methylethanolamine (18:0/18:3(5Z,9Z,12Z))  (cytoplasm)
   Genes: KAJ9506212.1

267. Phosphatidylethanolamine N-methyltransferase (18:1(11Z)/18:1(9Z))
   S-Adenosyl-L-methionine + phosphatidylethanolamine (18:1(11Z)/18:1(9Z)) -> S-Adenosyl-L-homocysteine + H+ + 1-Phosphatidyl-N-methylethanolamine (18:1(11Z)/18:1(9Z))  (cytoplasm)
   Genes: KAJ9506212.1

268. Phosphatidylethanolamine N-methyltransferase (18:1(9Z)/18:2(9Z,12Z))
   S-Adenosyl-L-methionine + phosphatidylethanolamine (18:1(9Z)/18:2(9Z,12Z)) -> S-Adenosyl-L-homocysteine + H+ + 1-Phosphatidyl-N-methylethanolamine (18:1(9Z)/18:2(9Z,12Z))  (cytoplasm)
   Genes: KAJ9506212.1

269. Phosphatidylethanolamine N-methyltransferase (18:1(9Z)/18:4(5Z,9Z,12Z,15Z))
   S-Adenosyl-L-methionine + phosphatidylethanolamine (18:1(9Z)/18:4(5Z,9Z,12Z,15Z)) -> S-Adenosyl-L-homocysteine + H+ + 1-Phosphatidyl-N-methylethanolamine (18:1(9Z)/18:4(5Z,9Z,12Z,15Z))  (cytoplasm)
   Genes: KAJ9506212.1

270. 1-aminocyclopropane-1-carboxylate synthase, EC 4.4.1.14
   S-Adenosyl-L-methionine -> 1-Aminocyclopropane-1-carboxylate + 5-Methylthioadenosine + H+  (cytoplasm)
   Genes: KAJ9515929.1
   Rhea 21744; MetaNetX MNXR95394

271. Phosphatidylethanolamine N-methyltransferase (18:0/18:1(9Z))
   S-Adenosyl-L-methionine + phosphatidylethanolamine (18:0/18:1(9Z)) -> S-Adenosyl-L-homocysteine + H+ + 1-Phosphatidyl-N-methylethanolamine (18:0/18:1(9Z))  (cytoplasm)
   Genes: KAJ9506212.1

272. Phosphatidylethanolamine N-methyltransferase (18:1(11Z)/18:4(5Z,9Z,12Z,15Z))
   S-Adenosyl-L-methionine + phosphatidylethanolamine (18:1(11Z)/18:4(5Z,9Z,12Z,15Z)) -> S-Adenosyl-L-homocysteine + H+ + 1-Phosphatidyl-N-methylethanolamine (18:1(11Z)/18:4(5Z,9Z,12Z,15Z))  (cytoplasm)
   Genes: KAJ9506212.1

273. Phosphatidylethanolamine N-methyltransferase (18:0/18:4(5Z,9Z,12Z,15Z))
   S-Adenosyl-L-methionine + phosphatidylethanolamine (18:0/18:4(5Z,9Z,12Z,15Z)) -> S-Adenosyl-L-homocysteine + H+ + 1-Phosphatidyl-N-methylethanolamine (18:0/18:4(5Z,9Z,12Z,15Z))  (cytoplasm)
   Genes: KAJ9506212.1

274. Phosphatidylethanolamine N-methyltransferase (18:1(11Z)/18:3(5Z,12Z,15Z))
   S-Adenosyl-L-methionine + phosphatidylethanolamine (18:1(11Z)/18:3(5Z,9Z,12Z)) -> S-Adenosyl-L-homocysteine + H+ + 1-Phosphatidyl-N-methylethanolamine (18:1(11Z)/18:3(5Z,9Z,12Z))  (cytoplasm)
   Genes: KAJ9506212.1

275. Phosphatidylethanolamine N-methyltransferase (18:1(9Z)/18:3(5Z,12Z,15Z))
   S-Adenosyl-L-methionine + phosphatidylethanolamine (18:1(9Z)/18:3(5Z,9Z,12Z)) -> S-Adenosyl-L-homocysteine + H+ + 1-Phosphatidyl-N-methylethanolamine (18:1(9Z)/18:3(5Z,9Z,12Z))  (cytoplasm)
   Genes: KAJ9506212.1

276. 2-keto-4-methylthiobutyrate transamination, EC 2.6.1.-, 2.6.1.27
   2-Keto-4-methylthiobutyric acid + L-Tryptophan <-> Indolepyruvate + L-Methionine  (cytoplasm)
   Genes: KAJ9523208.1 or KAJ9522024.1 or KAJ9506883.1 or KAJ9522315.1
   KEGG R12055

277. Ribonucleoside-diphosphate reductase (GDP), EC 1.17.4.1
   GDP + Reduced thioredoxin <-> dGDP + H2O + Oxidized thioredoxin  (cytoplasm)
   Genes: KAJ9523829.1

278. Deoxyguanylate kinase (dGMP:ATP), EC 2.7.4.12, 2.7.4.13, 2.7.4.8
   ATP + dGMP <-> ADP + dGDP  (cytoplasm)
   Genes: GFH26671.1
   KEGG R02090

279. Nucleoside diphosphatase  dGDP, EC 3.1.3.5, 3.6.1.55, 3.6.1.6
   dGDP + H2O <-> dGMP + H+ + Phosphate  (cytoplasm)
   Genes: KAJ9527452.1

280. 5'-nucleotidase (dGMP), EC 3.1.3.2, 3.1.3.31, 3.1.3.5, 3.1.3.89
   dGMP + H2O <-> Deoxyguanosine + Phosphate  (cytoplasm)
   Genes: GFH30977.1 or GFH13480.1
   KEGG R01968

281. Deoxyguanosine kinase, EC 2.7.1.113, 2.7.1.145, 2.7.1.20, 2.7.1.74
   ATP + Deoxyguanosine <-> ADP + dGMP + H+  (cytoplasm)
   Genes: GFH12434.1
   KEGG R01967

282. Nucleoside triphosphate pyrophosphorylase (dgtp), EC 3.6.1.-, 3.6.1.19, 3.6.1.23, 3.6.1.55, 3.6.1.56, 3.6.1.8, 3.6.1.9
   dGTP + H2O <-> dGMP + H+ + Diphosphate  (cytoplasm)
   Genes: KAJ9527452.1
   KEGG R01855

283. ATP:dGMP phosphotransferase
   ATP + dGMP -> ADP + dGDP  (cytoplasm)
   Genes: KAJ9534848.1 or KAJ9534895.1 or KAJ9535013.1

284. ATP:dGDP phosphotransferase
   ATP + dGDP -> ADP + dGTP  (cytoplasm)
   Genes: KAJ9505876.1

285. dGTP:uridine 5'-phosphotransferase, EC 2.7.1.48
   dGTP + Uridine -> dGDP + H+ + UMP  (cytoplasm)
   Genes: KAJ9518440.1
   MetaNetX MNXR97351

286. CMP deaminase, EC 3.5.4.12
   CMP + H+ + H2O <-> Ammonium + UMP  (cytoplasm)
   Genes: GFH10379.1

287. UMP kinase, EC 2.7.4.14, 2.7.4.22, 2.7.4.4
   ATP + UMP -> ADP + UDP  (cytoplasm)
   Genes: GFH26671.1
   Rhea 24400; MetaNetX MNXR105118

288. UMP transport viafacilitated diffusion, chloroplast
   UMP [cytoplasm] <-> H+ [chloroplast] + UMP [chloroplast]
   Genes: KAJ9531219.1
   Rhea 27926; MetaNetX MNXR105127

289. Nucleoside triphosphate pyrophosphorylase (utp), EC 3.6.1.-, 3.6.1.19, 3.6.1.23, 3.6.1.8, 3.6.1.9
   H2O + UTP <-> H+ + Diphosphate + UMP  (cytoplasm)
   Genes: KAJ9527452.1
   KEGG R00662

290. Nucleoside diphosphatase  UDP, EC 3.1.3.2, 3.6.1.5, 3.6.1.6, 3.6.1.9
   H2O + UDP <-> H+ + Phosphate + UMP  (cytoplasm)
   Genes: KAJ9527452.1
   KEGG R00155

291. dGTP:cytidine 5'-phosphotransferase, EC 2.7.1.48
   Cytidine + dGTP -> CMP + dGDP + H+  (cytoplasm)
   Genes: KAJ9518440.1
   MetaNetX MNXR97326

292. Ribonucleoside-diphosphate reductase (CDP), EC 1.17.4.1
   CDP + Reduced thioredoxin <-> dCDP + H2O + Oxidized thioredoxin  (cytoplasm)
   Genes: KAJ9523829.1

293. Nucleoside-diphosphate kinase (ATP:dCDP), EC 2.7.4.6
   ATP + dCDP <-> ADP + dCTP  (cytoplasm)
   Genes: GFH24044.1 or GFH28391.1 or GFH15879.1
   KEGG R02326

294. dCTP:cytidine 5'-phosphotransferase, EC 2.7.1.48
   Cytidine + dCTP -> CMP + dCDP + H+  (cytoplasm)
   Genes: KAJ9518440.1
   MetaNetX MNXR97200

295. Nucleoside-diphosphatase (dCDP), EC 3.6.1.12, 3.6.1.55, 3.6.1.6
   H2O + dCDP <-> dCMP + Phosphate + H+  (cytoplasm)
   Genes: KAJ9527452.1
   KEGG R01667

296. 5'-nucleotidase (dCMP), EC 3.1.3.-, 3.1.3.2, 3.1.3.5, 3.1.3.89
   dCMP + H2O <-> Deoxycytidine + Phosphate  (cytoplasm)
   Genes: GFH30977.1 or GFH13480.1
   KEGG R01664

297. DCMP deaminase, EC 3.5.4.12
   dCMP + H+ + H2O <-> dUMP + Ammonium  (cytoplasm)
   Genes: GFH10379.1
   KEGG R01663

298. 5,10-Methylenetetrahydrofolate:dUMP C-methyltransferase
   dUMP + 5,10-Methylenetetrahydrofolate <-> 7,8-Dihydrofolate + dTMP  (cytoplasm)
   Genes: KAJ9506791.1 or KAJ9509374.1 or KAJ9510051.1

299. Dihydrofolate reductase (NAD+), EC 1.5.1.3
   7,8-Dihydrofolate + H+ + NADH -> NAD+ + 5,6,7,8-Tetrahydrofolate  (cytoplasm)
   Genes: KAJ9506791.1 or KAJ9509374.1 or KAJ9510051.1
   MetaNetX MNXR97402

300. Dihydrofolate reductase (NADP+)
   7,8-Dihydrofolate + H+ + NADPH -> NADP+ + 5,6,7,8-Tetrahydrofolate  (cytoplasm)
   Genes: KAJ9506791.1 or KAJ9509374.1 or KAJ9510051.1

301. 5'-nucleotidase (dTMP), EC 3.1.3.-, 3.1.3.31, 3.1.3.35, 3.1.3.5, 3.1.3.89
   dTMP + H2O <-> Phosphate + Thymidine  (cytoplasm)
   Genes: GFH30977.1 or GFH13480.1
   KEGG R01569

302. ATP:thymidine 5'-phosphotransferase, EC 2.7.1.145, 2.7.1.21
   ATP + Thymidine -> ADP + dTMP + H+  (cytoplasm)
   Genes: KAJ9510206.1 or KAJ9510803.1
   Rhea 19129; MetaNetX MNXR104885

303. ATP:dTMP phosphotransferase
   ATP + dTMP -> ADP + dTDP  (cytoplasm)
   Genes: KAJ9534617.1 or KAJ9534731.1 or KAJ9534937.1 or KAJ9534940.1

304. Nucleoside-diphosphate kinase (ATP:dTDP), EC 2.7.4.6
   ATP + dTDP <-> ADP + dTTP  (cytoplasm)
   Genes: GFH24044.1 or GFH28391.1 or GFH15879.1
   KEGG R02093

305. dTTP:cytidine 5'-phosphotransferase, EC 2.7.1.48
   Cytidine + dTTP -> CMP + dTDP + H+  (cytoplasm)
   Genes: KAJ9518440.1
   MetaNetX MNXR97808

306. dTDP phosphohydrolase, EC 3.6.1, 3.6.1.5
   dTDP + H2O -> dTMP + H+ + Phosphate  (cytoplasm)
   Genes: KAJ9534297.1 or KAJ9534428.1
   MetaNetX MNXR97807

307. ATP:dTDP phosphotransferase
   ATP + dTDP -> ADP + dTTP  (cytoplasm)
   Genes: KAJ9505876.1

308. dTTP nucleotidohydrolase, EC 3.6.1.39, 3.6.1.5
   dTTP + H2O -> dTDP + H+ + Phosphate  (cytoplasm)
   Genes: KAJ9534297.1 or KAJ9534428.1

309. dTTP:uridine 5'-phosphotransferase, EC 2.7.1.48
   dTTP + Uridine -> dTDP + H+ + UMP  (cytoplasm)
   Genes: KAJ9518440.1
   MetaNetX MNXR97811

310. dTMP kinase, EC 2.7.4.12, 2.7.4.13, 2.7.4.9
   ATP + dUMP -> ADP + dUDP  (cytoplasm)
   Genes: KAJ9534617.1 or KAJ9534731.1 or KAJ9534937.1 or KAJ9534940.1
   Rhea 13517; MetaNetX MNXR97804

311. Nucleoside-diphosphate kinase (ATP:dUDP), EC 2.7.4.6
   ATP + dUDP <-> ADP + dUTP  (cytoplasm)
   Genes: GFH24044.1 or GFH28391.1 or GFH15879.1
   KEGG R02331

312. DUTP diphosphatase, EC 3.6.1.-, 3.6.1.19, 3.6.1.23, 3.6.1.8, 3.6.1.9
   dUTP + H2O <-> dUMP + H+ + Diphosphate  (cytoplasm)
   Genes: KAJ9527452.1
   KEGG R02100

313. dUTP:cytidine 5'-phosphotransferase, EC 2.7.1.48
   Cytidine + dUTP -> CMP + dUDP + H+  (cytoplasm)
   Genes: KAJ9518440.1
   MetaNetX MNXR97821

314. ATP:dUDP phosphotransferase
   ATP + dUDP -> ADP + dUTP  (cytoplasm)
   Genes: KAJ9505876.1

315. dUTP:uridine 5'-phosphotransferase, EC 2.7.1.48
   dUTP + Uridine -> dUDP + H+ + UMP  (cytoplasm)
   Genes: KAJ9518440.1
   MetaNetX MNXR97823

316. Ribonucleoside-diphosphate reductase (UDP), EC 1.17.4.1
   Reduced thioredoxin + UDP <-> dUDP + H2O + Oxidized thioredoxin  (cytoplasm)
   Genes: KAJ9523829.1

317. Ribonucleoside-diphosphate reductase (ADP), EC 1.17.4.1
   ADP + Reduced thioredoxin <-> dADP + H2O + Oxidized thioredoxin  (cytoplasm)
   Genes: KAJ9523829.1

318. Guanylate kinase  GMPdATP, EC 2.7.4.8
   dATP + GMP <-> dADP + GDP  (cytoplasm)
   Genes: GFH26671.1

319. NTP2, EC 3.6.1.15, 3.6.4.13
   H2O + dATP <-> H+ + Phosphate + dADP  (cytoplasm)
   Genes: GFH05801.1 or GFH27652.1 or GFH26159.1 or GFH05600.1 or GFH25665.1 or GFH26097.1 or GFH17930.1 or GFH21084.1 or GFH10929.1 or GFH16801.1 or GFH22098.1 or GFH17813.1 or GFH07999.1 or GFH26001.1 or GFH17561.1 or GFH17109.1

320. nucleoside-diphosphate kinase, EC 2.7.4.6
   ATP + dADP -> ADP + dATP  (cytoplasm)
   Genes: GFH24044.1 or GFH28391.1 or GFH15879.1

321. dATP:uridine 5'-phosphotransferase, EC 2.7.1.48
   dATP + Uridine -> dADP + H+ + UMP  (cytoplasm)
   Genes: KAJ9518440.1
   MetaNetX MNXR97177

322. dATP:cytidine 5'-phosphotransferase, EC 2.7.1.48
   Cytidine + dATP -> CMP + dADP + H+  (cytoplasm)
   Genes: KAJ9518440.1
   MetaNetX MNXR97172

323. thioredoxin-disulfide reductase, cytosol
   H+ + NADPH + Oxidized thioredoxin -> NADP+ + Reduced thioredoxin  (cytoplasm)
   Genes: KAJ9523303.1 or KAJ9523483.1 or KAJ9532841.1

324. ATP:dCMP phosphotransferase
   ATP + dCMP -> ADP + dCDP  (cytoplasm)
   Genes: KAJ9526039.1 or KAJ9527445.1

325. ATP:dCDP phosphotransferase
   ATP + dCDP -> ADP + dCTP  (cytoplasm)
   Genes: KAJ9505876.1

326. dCTP:uridine 5'-phosphotransferase, EC 2.7.1.48
   dCTP + Uridine -> dCDP + H+ + UMP  (cytoplasm)
   Genes: KAJ9518440.1
   MetaNetX MNXR97206

327. Cytidylate kinase (dCMP), EC 2.7.4.13, 2.7.4.14, 2.7.4.25
   ATP + dCMP <-> ADP + dCDP  (cytoplasm)
   Genes: KAJ9505840.1
   KEGG R01665

328. ATP:adenylylsulfate 3'-phosphotransferase
   Adenosine 5'-phosphosulfate + ATP -> ADP + H+ + 3'-Phosphoadenylyl sulfate  (cytoplasm)
   Genes: KAJ9521472.1 or KAJ9521762.1

329. 7,8-dihydropteroate:L-glutamate ligase (ADP-forming), EC 6.3.2.12, 6.3.2.17
   ATP + Dihydropteroate + L-Glutamate -> ADP + 7,8-Dihydrofolate + H+ + Phosphate  (cytoplasm)
   Genes: KAJ9523847.1 or KAJ9524029.1 or KAJ9510128.1 or KAJ9510738.1
   Rhea 23584; MetaNetX MNXR140043

330. malate dehydrogenase (oxaloacetate decarboxylating) (NADP+), EC 1.1.1.40
   L-Malate + NADP+ <-> CO2 + NADPH + Pyruvate  (chloroplast)
   Genes: KAJ9522547.1 or KAJ9525209.1 or KAJ9524899.1 or KAJ9522669.1 or KAJ9523044.1 or KAJ9532221.1 or KAJ9505853.1